Metabolic pathways - Corynebacterium uterequi (part 4 of 5)
KEGG pathway cut01100
Organism: Corynebacterium uterequi (Prokaryotes > Bacteria > Actinomycetota > Corynebacterium)
Derived from the reference map by orthology, which does not show that the pathway is active here.

[Further reactions]
  Deamino-NAD+ <=> NAD+. ATP + Deamino-NAD+ + Ammonia <=> AMP + Diphosphate + NAD+ (R00189, EC 6.3.1.5). Catalysed by NAD+ synthase: nadE (CUTER_08945).
  L-Leucine <=> 4-Methyl-2-oxopentanoate. L-Leucine + 2-Oxoglutarate <=> 4-Methyl-2-oxopentanoate + L-Glutamate (R01090, EC 2.6.1.42). Catalysed by branched-chain amino acid aminotransferase: ilvE.
  Pyruvate <=> L-Alanine. L-Alanine + 2-Oxoglutarate <=> Pyruvate + L-Glutamate (R00258, EC 2.6.1.2). Catalysed by alanine-synthesizing transaminase: aspC (CUTER_10110).
  Anthraniloyl-CoA <=> 2-Methylquinolin-4-ol. Anthraniloyl-CoA + 2 Malonyl-CoA <=> 2-Methylquinolin-4-ol + 3 CO2 + 3 CoA (R12049, EC 2.3.1.-). Catalysed by acyl carrier protein: CUTER_07825.
  Indoleglycerol phosphate <=> Indole. Indoleglycerol phosphate <=> Indole + D-Glyceraldehyde 3-phosphate (R02340, EC 4.2.1.20). Catalysed by tryptophan synthase alpha chain: trpA; tryptophan synthase beta chain: trpB.
  5,10-Methylenetetrahydrofolate <=> 5-Methyltetrahydrofolate. 5-Methyltetrahydrofolate + NAD+ <=> 5,10-Methylenetetrahydrofolate + NADH + H+ (R07168, EC 1.5.1.54). Catalysed by methylenetetrahydrofolate reductase (NADH): metF (CUTER_00160).
  2-Oxo-3-hydroxy-4-phosphobutanoate <=> O-Phospho-4-hydroxy-L-threonine. O-Phospho-4-hydroxy-L-threonine + 2-Oxoglutarate <=> 2-Oxo-3-hydroxy-4-phosphobutanoate + L-Glutamate (R05085, EC 2.6.1.52). Catalysed by phosphoserine aminotransferase: serC.
  Adenosine <=> Inosine. Adenosine + H2O <=> Inosine + Ammonia (R01560, EC 3.5.4.4). Catalysed by purine-nucleoside/S-methyl-5'-thioadenosine phosphorylase / adenosine deaminase: CUTER_07325.
  Inosine <=> Hypoxanthine. Inosine + Orthophosphate <=> Hypoxanthine + alpha-D-Ribose 1-phosphate (R01863, EC 2.4.2.1). Catalysed by purine-nucleoside phosphorylase: deoD; purine-nucleoside/S-methyl-5'-thioadenosine phosphorylase / adenosine deaminase: CUTER_07325.
  Thiamin monophosphate <=> Thiamine. Thiamin monophosphate + H2O <=> Thiamine + Orthophosphate (R02135, EC 3.1.3.100). Catalysed by ribosome biogenesis GTPase / thiamine phosphate phosphatase: CUTER_02595.
  L-Threonine <=> 2-Oxobutanoate. L-Threonine <=> 2-Oxobutanoate + Ammonia (R00996, EC 4.3.1.19). Catalysed by threonine dehydratase: ilvA (CUTER_07225).
  S-Adenosyl-L-homocysteine <=> S-Ribosyl-L-homocysteine. S-Adenosyl-L-homocysteine + H2O <=> S-Ribosyl-L-homocysteine + Adenine (R00194, EC 3.2.2.9). Catalysed by adenosylhomocysteine nucleosidase: CUTER_09985.
  Ammonia <=> L-Glutamine. ATP + L-Glutamate + Ammonia <=> ADP + Orthophosphate + L-Glutamine (R00253, EC 6.3.1.2). Catalysed by glutamine synthetase: CUTER_07620, CUTER_07750.
  (2R)-3-Sulfolactate <=> 3-Sulfopyruvate. (2R)-3-Sulfolactate + NAD+ <=> 3-Sulfopyruvate + NADH + H+ (R07136, EC 1.1.1.37). Catalysed by malate dehydrogenase: mdh.
  D-Glucuronate <=> D-Fructuronate (R01482, EC 5.3.1.12). Catalysed by glucuronate isomerase: uxaC (CUTER_08755).
  D-Fructuronate <=> D-Mannonate. D-Mannonate + NAD+ <=> D-Fructuronate + NADH + H+ (R02454, EC 1.1.1.57). Catalysed by fructuronate reductase: CUTER_08760.
  (R)-Pantoate + beta-Alanine <=> Pantothenate. ATP + (R)-Pantoate + beta-Alanine <=> AMP + Diphosphate + Pantothenate (R02473, EC 6.3.2.1). Catalysed by pantoate--beta-alanine ligase: CUTER_09510.
  O-Phospho-L-homoserine <=> L-Threonine. O-Phospho-L-homoserine + H2O <=> L-Threonine + Orthophosphate (R01466, EC 4.2.3.1). Catalysed by threonine synthase: thrC (CUTER_07730).
  D-Galacturonate <=> D-Tagaturonate (R01983, EC 5.3.1.12). Catalysed by glucuronate isomerase: uxaC.
  L-Serine <=> Pyruvate. L-Serine <=> Pyruvate + Ammonia (R00220, EC 4.3.1.17, 4.3.1.19). Catalysed by L-serine dehydratase: sdaA (CUTER_06150); threonine dehydratase: ilvA.
  L-Glutamate + L-Cysteine <=> gamma-L-Glutamyl-L-cysteine. ATP + L-Glutamate + L-Cysteine <=> ADP + Orthophosphate + gamma-L-Glutamyl-L-cysteine (R00894, EC 6.3.2.2). Catalysed by glutamate---cysteine ligase / carboxylate-amine ligase: CUTER_09670.
  UDP-N-acetyl-2-amino-2-deoxy-D-glucuronate <=> UDP-2-acetamido-2-deoxy-alpha-D-ribo-hex-3-uluronate. UDP-N-acetyl-2-amino-2-deoxy-D-glucuronate + NAD+ <=> UDP-2-acetamido-2-deoxy-alpha-D-ribo-hex-3-uluronate + NADH + H+ (R10140, EC 1.1.1.335). Catalysed by UDP-N-acetyl-2-amino-2-deoxyglucuronate dehydrogenase: CUTER_00580.
  1D-myo-Inositol 3-phosphate <=> myo-Inositol. 1D-myo-Inositol 3-phosphate + H2O <=> myo-Inositol + Orthophosphate (R01187, EC 3.1.3.25). Catalysed by myo-inositol-1(or 4)-monophosphatase: suhB (CUTER_06370), CUTER_07135.
  1-Acyl-sn-glycerol 3-phosphate <=> Phosphatidate. Phosphatidate + CoA <=> 1-Acyl-sn-glycerol 3-phosphate + Acyl-CoA (R02241, EC 2.3.1.51). Catalysed by 1-acyl-sn-glycerol-3-phosphate acyltransferase: CUTER_07490.
  1,2-Diacyl-sn-glycerol <=> Triacylglycerol. Triacylglycerol + CoA <=> 1,2-Diacyl-sn-glycerol + Acyl-CoA (R02251, EC 2.3.1.20). Catalysed by diacylglycerol O-acyltransferase / trehalose O-mycolyltransferase / mycolyltransferase Ag85: CUTER_10420.
  (S)-1-Pyrroline-5-carboxylate <=> L-Proline. L-Proline + NAD+ <=> (S)-1-Pyrroline-5-carboxylate + NADH + H+ (R01248, EC 1.5.1.2). Catalysed by pyrroline-5-carboxylate reductase: proC.
  Succinate semialdehyde <=> Succinate. Succinate semialdehyde + NAD+ + H2O <=> Succinate + NADH + H+ (R00713, EC 1.2.1.16). Catalysed by succinate-semialdehyde dehydrogenase / glutarate-semialdehyde dehydrogenase: gabD2, CUTER_03355.
  Succinate semialdehyde <=> Succinate. Succinate semialdehyde + NADP+ + H2O <=> Succinate + NADPH + H+ (R00714, EC 1.2.1.16, 1.2.1.79). Catalysed by succinate-semialdehyde dehydrogenase / glutarate-semialdehyde dehydrogenase: gabD2, CUTER_03355.
  Phosphatidate <=> CDP-diacylglycerol. CTP + Phosphatidate <=> Diphosphate + CDP-diacylglycerol (R01799, EC 2.7.7.41). Catalysed by phosphatidate cytidylyltransferase: CUTER_06805.
  Fe-coproporphyrin III <=> Heme. Fe-coproporphyrin III + 2 S-Adenosyl-L-methionine <=> Heme + 2 CO2 + 2 5'-Deoxyadenosine + 2 L-Methionine (R12002, EC 1.3.98.6). Catalysed by AdoMet-dependent heme synthase: pqqE (CUTER_10185).
  L-Arogenate <=> L-Phenylalanine. L-Arogenate <=> L-Phenylalanine + H2O + CO2 (R00691, EC 4.2.1.51). Catalysed by prephenate dehydratase: pheA.
  UDP-glucose <=> UDP-6-sulfoquinovose. UDP-glucose + Sulfite <=> UDP-6-sulfoquinovose + H2O (R05775, EC 3.13.1.1). Catalysed by UDP-sulfoquinovose synthase: sqdB (CUTER_03625).
  UDP-alpha-D-galactose <=> UDP-alpha-D-galactofuranose (R00505, EC 5.4.99.9). Catalysed by UDP-galactopyranose mutase: glf (CUTER_10455).
  Hexadecanoic acid <=> Palmitoyl-CoA. ATP + Hexadecanoic acid + CoA <=> AMP + Palmitoyl-CoA + Diphosphate (R01280, EC 6.2.1.3). Catalysed by long-chain-fatty-acid---CoA ligase: fadD3 (CUTER_01175), fadD15 (CUTER_08010).
  Ubiquinone + NADH + H+ => Ubiquinol + NAD+. Ubiquinone + NADH + H+ + 4 H+ <=> Ubiquinol + NAD+ + 4 H+ (R11945, EC 7.1.1.2). Catalysed by NADH-quinone oxidoreductase subunit A: nuoA (CUTER_03055); NADH-quinone oxidoreductase subunit B: nuoB (CUTER_03060); NADH-quinone oxidoreductase subunit C: nuoC (CUTER_03065); NADH-quinone oxidoreductase subunit D: nuoD (CUTER_03070); NADH-quinone oxidoreductase subunit E: nuoE (CUTER_03075); NADH-quinone oxidoreductase subunit F: nuoF (CUTER_03080); NADH-quinone oxidoreductase subunit G: nuoG (CUTER_03085); NADH-quinone oxidoreductase subunit H: nuoH (CUTER_03090); NADH-quinone oxidoreductase subunit I: nuoI (CUTER_03095); NADH-quinone oxidoreductase subunit J: CUTER_03100; NADH-quinone oxidoreductase subunit K: CUTER_03105; NADH-quinone oxidoreductase subunit L: CUTER_03110; NADH-quinone oxidoreductase subunit M: nuoM (CUTER_03115); NADH-quinone oxidoreductase subunit N: CUTER_03120.
  D-Ribose 5-phosphate <=> 5-Phospho-alpha-D-ribose 1-diphosphate. ATP + D-Ribose 5-phosphate <=> AMP + 5-Phospho-alpha-D-ribose 1-diphosphate (R01049, EC 2.7.6.1). Catalysed by ribose-phosphate pyrophosphokinase: prs (CUTER_03720).
  2-Oxoadipate <=> Glutaryl-CoA. 2-Oxoadipate + CoA + NAD+ <=> Glutaryl-CoA + CO2 + NADH + H+ (R01933, EC 1.2.1.-). Catalysed by dihydrolipoyl dehydrogenase: lpd.
  Malonyl-[acyl-carrier protein] + Hexadecanoyl-[acp] <=> 3-Oxostearoyl-[acp]. Hexadecanoyl-[acp] + Malonyl-[acyl-carrier protein] <=> 3-Oxostearoyl-[acp] + Acyl-carrier protein + CO2 (R07762, EC 2.3.1.-). Catalysed by fatty acid synthase, bacteria type: CUTER_07030.
  3-Oxostearoyl-[acp] <=> (3R)-3-Hydroxyoctadecanoyl-[acyl-carrier protein]. 3-Oxostearoyl-[acp] + NADPH + H+ <=> (3R)-3-Hydroxyoctadecanoyl-[acyl-carrier protein] + NADP+ (R07763, EC 2.3.1.-). Catalysed by fatty acid synthase, bacteria type: CUTER_07030.
  (3R)-3-Hydroxyoctadecanoyl-[acyl-carrier protein] <=> (2E)-Octadecenoyl-[acp]. (3R)-3-Hydroxyoctadecanoyl-[acyl-carrier protein] <=> (2E)-Octadecenoyl-[acp] + H2O (R07764, EC 2.3.1.-). Catalysed by fatty acid synthase, bacteria type: CUTER_07030.
  (2E)-Octadecenoyl-[acp] <=> Octadecanoyl-[acyl-carrier protein]. (2E)-Octadecenoyl-[acp] + NADH + H+ <=> Octadecanoyl-[acyl-carrier protein] + NAD+ (R07765, EC 2.3.1.-). Catalysed by fatty acid synthase, bacteria type: CUTER_07030.
  CoA <=> Acyl-carrier protein. CoA + Apo-[acyl-carrier protein] <=> Adenosine 3',5'-bisphosphate + Acyl-carrier protein (R01625, EC 2.7.8.7). Catalysed by holo-[acyl-carrier protein] synthase: CUTER_08790; enterobactin synthetase component D / holo-[acyl-carrier protein] synthase: CUTER_06680.
  Hexadecanoyl-[acp] <=> Palmitoyl-CoA. Hexadecanoyl-[acp] + CoA <=> Palmitoyl-CoA + Acyl-carrier protein (R10700, EC 2.3.1.-). Catalysed by fatty acid synthase, bacteria type: CUTER_07030.
  Propanoyl-CoA <=> Propanoyl phosphate. Propanoyl-CoA + Orthophosphate <=> Propanoyl phosphate + CoA (R00921, EC 2.3.1.8). Catalysed by phosphate acetyltransferase: pta.
  Fumarate <=> L-Aspartate. L-Aspartate <=> Fumarate + Ammonia (R00490, EC 4.3.1.1). Catalysed by aspartate ammonia-lyase: aspA (CUTER_05485).
  L-Glutamate <=> L-Glutamine. L-Glutamine + H2O <=> L-Glutamate + Ammonia (R00256, EC 6.3.5.5). Catalysed by carbamoyl-phosphate synthase large subunit: carB; carbamoyl-phosphate synthase small subunit: carA.
  L-Glutamate <=> D-Glutamate (R00260, EC 5.1.1.3). Catalysed by glutamate racemase: murI (CUTER_08865).
  Pyridoxine <=> Pyridoxine phosphate. ATP + Pyridoxine <=> ADP + Pyridoxine phosphate (R01909, EC 2.7.1.35). Catalysed by pyridoxine kinase: pdxY (CUTER_07950).
  Pyruvate <=> (S)-Lactate. (S)-Lactate + 2 Ferricytochrome c <=> Pyruvate + 2 Ferrocytochrome c + 2 H+ (R00196, EC 1.1.2.3). Catalysed by L-lactate dehydrogenase (cytochrome): lldD (CUTER_00300).
  Acetyl phosphate <=> Acetate. Acetyl phosphate + H2O <=> Acetate + Orthophosphate (R00317, EC 3.6.1.7). Catalysed by acylphosphatase: CUTER_07035.
  Pyruvate <=> Acetyl-CoA. Pyruvate + CoA + NAD+ <=> Acetyl-CoA + CO2 + NADH + H+ (R00209, EC 1.2.1.104). Catalysed by pyruvate dehydrogenase E1 component: aceE (CUTER_07815); dihydrolipoyl dehydrogenase: lpd; pyruvate dehydrogenase E2 component (dihydrolipoyllysine-residue acetyltransferase): sucB (CUTER_07575).
  Pyruvate <=> Acetyl-CoA. Acetyl-CoA + Formate <=> CoA + Pyruvate (R00212, EC 2.3.1.54). Catalysed by formate C-acetyltransferase: pflB (CUTER_04550).
  Pyruvate <=> (S)-Lactate. (S)-Lactate + NAD+ <=> Pyruvate + NADH + H+ (R00703, EC 1.1.1.27). Catalysed by L-lactate dehydrogenase: ldh (CUTER_10695).
  Pyruvate <=> L-Cysteine. L-Cysteine + H2O <=> Hydrogen sulfide + Pyruvate + Ammonia (R00782, EC 4.4.1.13). Catalysed by cysteine-S-conjugate beta-lyase: aecD.
  L-Cystine <=> Thiocysteine. L-Cystine + H2O <=> Pyruvate + Ammonia + Thiocysteine (R02408, EC 4.4.1.13). Catalysed by cysteine-S-conjugate beta-lyase: aecD.
  D-Alanine <=> D-Alanyl-D-alanine. ATP + 2 D-Alanine <=> ADP + Orthophosphate + D-Alanyl-D-alanine (R01150, EC 6.3.2.4). Catalysed by D-alanine-D-alanine ligase: ddl (CUTER_04855).
  Pyruvate <=> Mercaptopyruvate. Mercaptopyruvate + Thioredoxin <=> Hydrogen sulfide + Pyruvate + Thioredoxin disulfide (R03105, EC 2.8.1.2). Catalysed by thiosulfate/3-mercaptopyruvate sulfurtransferase: thtR (CUTER_02425), CUTER_09825.
  Pyruvate <=> Acetate. Pyruvate + Ubiquinone + H2O <=> Acetate + Ubiquinol + CO2 (R03145, EC 1.2.5.1). Catalysed by pyruvate dehydrogenase (quinone): poxB (CUTER_09320).
  L-Cysteine + [Enzyme]-cysteine <=> [Enzyme]-S-sulfanylcysteine. [Enzyme]-cysteine + L-Cysteine <=> [Enzyme]-S-sulfanylcysteine + L-Alanine (R07460, EC 2.8.1.7). Catalysed by cysteine desulfurase: CUTER_04565.
  Phosphoenolpyruvate <=> Pyruvate. Nucleoside triphosphate + Pyruvate <=> NDP + Phosphoenolpyruvate (R02320, EC 2.7.1.40). Catalysed by pyruvate kinase: pyk, CUTER_10690.
  2-Oxoglutarate <=> Succinyl-CoA. 2-Oxoglutarate + CoA + NAD+ <=> Succinyl-CoA + CO2 + NADH + H+ (R08549, EC 1.2.1.105). Catalysed by dihydrolipoyl dehydrogenase: lpd; multifunctional 2-oxoglutarate metabolism enzyme: odhA.
  (S)-3-Hydroxyisobutyrate <=> (S)-Methylmalonate semialdehyde. (S)-3-Hydroxyisobutyrate + NAD+ <=> (S)-Methylmalonate semialdehyde + NADH + H+ (R05066, EC 1.1.1.31). Catalysed by 3-hydroxyisobutyrate dehydrogenase: CUTER_01285.
  2-Phenylacetamide <=> Phenylacetic acid. 2-Phenylacetamide + H2O <=> Phenylacetic acid + Ammonia (R02540, EC 3.5.1.4). Catalysed by amidase: CUTER_01710, CUTER_10665.
  3-Fumarylpyruvate <=> Fumarate + Pyruvate. 3-Fumarylpyruvate + H2O <=> Fumarate + Pyruvate (R01085, EC 3.7.1.5). Catalysed by acylpyruvate hydrolase: faa (CUTER_03705).
  Mandelonitrile <=> Prunasin. Prunasin + H2O <=> Mandelonitrile + D-Glucose (R02558, EC 3.2.1.21). Catalysed by beta-glucosidase: CUTER_01025, bglB (CUTER_02045).
  Prunasin <=> Amygdalin. Prunasin + D-Glucose <=> Amygdalin + H2O (R02985, EC 3.2.1.21). Catalysed by beta-glucosidase: CUTER_01025, bglB.
  Quercetin <=> Isoquercitrin. Isoquercitrin + H2O <=> Quercetin + beta-D-Glucose (R13065, EC 3.2.1.21). Catalysed by beta-glucosidase: CUTER_01025, bglB.
  D-Fructose 6-phosphate <=> D-Fructose 1,6-bisphosphate. Diphosphate + D-Fructose 6-phosphate <=> Orthophosphate + D-Fructose 1,6-bisphosphate (R00764, EC 2.7.1.90). Catalysed by ATP-dependent phosphofructokinase / diphosphate-dependent phosphofructokinase: pfkA.
  GTP <=> Guanosine 3'-diphosphate 5'-triphosphate. ATP + GTP <=> AMP + Guanosine 3'-diphosphate 5'-triphosphate (R00429, EC 2.7.6.5). Catalysed by GTP diphosphokinase / guanosine-3',5'-bis(diphosphate) 3'-diphosphatase: relA (CUTER_06175).
  Guanosine 3'-diphosphate 5'-triphosphate <=> Guanosine 3',5'-bis(diphosphate). Guanosine 3'-diphosphate 5'-triphosphate + H2O <=> Guanosine 3',5'-bis(diphosphate) + Orthophosphate (R03409, EC 3.6.1.11, 3.6.1.40). Catalysed by exopolyphosphatase / guanosine-5'-triphosphate,3'-diphosphate pyrophosphatase: CUTER_01205, ppx2 (CUTER_03775).
  Guanosine 3',5'-bis(diphosphate) <=> GDP. Guanosine 3',5'-bis(diphosphate) + H2O <=> GDP + Diphosphate (R00336, EC 3.1.7.2). Catalysed by GTP diphosphokinase / guanosine-3',5'-bis(diphosphate) 3'-diphosphatase: relA.
  GDP <=> GTP. GTP + Pyruvate <=> GDP + Phosphoenolpyruvate (R00430, EC 2.7.1.40). Catalysed by pyruvate kinase: pyk, CUTER_10690.
  GTP <=> 3',5'-Cyclic GMP. GTP <=> 3',5'-Cyclic GMP + Diphosphate (R00434, EC 4.6.1.1). Catalysed by adenylate cyclase: CUTER_01000.
  Guanine <=> GMP. GMP + Diphosphate <=> Guanine + 5-Phospho-alpha-D-ribose 1-diphosphate (R01229, EC 2.4.2.8). Catalysed by hypoxanthine phosphoribosyltransferase: hpt (CUTER_09555).
  Xanthine <=> Xanthosine 5'-phosphate. Xanthosine 5'-phosphate + Diphosphate <=> Xanthine + 5-Phospho-alpha-D-ribose 1-diphosphate (R02142, EC 2.4.2.8). Catalysed by hypoxanthine phosphoribosyltransferase: hpt.
  Xanthosine <=> Xanthine. Xanthosine + Orthophosphate <=> Xanthine + alpha-D-Ribose 1-phosphate (R02297, EC 2.4.2.1). Catalysed by purine-nucleoside phosphorylase: deoD.
  dGTP <=> dGMP. dGTP + H2O <=> dGMP + Diphosphate (R01855, EC 3.6.1.-). Catalysed by XTP/dITP diphosphohydrolase: CUTER_08850.
  dGTP <=> Deoxyguanosine. dGTP + H2O <=> Deoxyguanosine + Triphosphate (R01856, EC 3.1.5.1). Catalysed by dGTPase: CUTER_07890.
  Deoxyguanosine <=> Guanine. Deoxyguanosine + Orthophosphate <=> Guanine + 2-Deoxy-D-ribose 1-phosphate (R01969, EC 2.4.2.1). Catalysed by purine-nucleoside phosphorylase: deoD.
  GTP <=> dGTP. GTP + Formate <=> dGTP + CO2 + H2O (R11633, EC 1.1.98.6). Catalysed by ribonucleoside-triphosphate reductase (formate): CUTER_08665.
  Dihydrofolate <=> Folate. Dihydrofolate + NAD+ <=> Folate + NADH + H+ (R02235, EC 1.5.1.3). Catalysed by dihydrofolate reductase: folA.
  Folate <=> Tetrahydrofolate. Tetrahydrofolate + 2 NAD+ <=> Folate + 2 NADH + 2 H+ (R00937, EC 1.5.1.3). Catalysed by dihydrofolate reductase: folA.
  Folinic acid <=> 5,10-Methenyltetrahydrofolate. ATP + Folinic acid + H+ <=> ADP + Orthophosphate + 5,10-Methenyltetrahydrofolate (R02301, EC 6.3.3.2). Catalysed by 5-formyltetrahydrofolate cyclo-ligase: CUTER_03470.
  Tetrahydrofolate <=> 10-Formyltetrahydrofolate. L-Methionyl-tRNA + 10-Formyltetrahydrofolate <=> Tetrahydrofolate + N-Formylmethionyl-tRNA (R03940, EC 2.1.2.9). Catalysed by methionyl-tRNA formyltransferase: fmt (CUTER_05900).
  Tetrahydrofolate <=> 5,10-Methenyltetrahydrofolate. 5'-Phosphoribosylglycinamide + 5,10-Methenyltetrahydrofolate + H2O <=> 5'-Phosphoribosyl-N-formylglycinamide + Tetrahydrofolate (R04326, EC 2.1.2.2). Catalysed by phosphoribosylglycinamide formyltransferase 1: CUTER_03390.
  Folate <=> Tetrahydrofolate. Tetrahydrofolate + 2 NADP+ <=> Folate + 2 NADPH + 2 H+ (R00940, EC 1.5.1.3). Catalysed by dihydrofolate reductase: folA.
  Dihydrofolate <=> Folate. Dihydrofolate + NADP+ <=> Folate + NADPH + H+ (R02236, EC 1.5.1.3). Catalysed by dihydrofolate reductase: folA.
  L-Methionine <=> Methanethiol. O-Acetyl-L-homoserine + Methanethiol <=> L-Methionine + Acetate (R00651, EC 2.5.1.49). Catalysed by O-acetylhomoserine (thiol)-lyase: CUTER_02295.
  Thiosulfate <=> Sulfite. Thiosulfate + Cyanide ion <=> Sulfite + Thiocyanate (R01931, EC 2.8.1.1). Catalysed by thiosulfate/3-mercaptopyruvate sulfurtransferase: thtR, CUTER_09825.
  Adenylyl sulfate <=> P1,P4-Bis(5'-adenosyl)tetraphosphate. Adenylyl sulfate + ATP <=> Sulfate + P1,P4-Bis(5'-adenosyl)tetraphosphate (R01618, EC 2.7.7.53). Catalysed by ATP adenylyltransferase: CUTER_06245.
  AMP <=> Adenine. AMP + H2O <=> Adenine + D-Ribose 5-phosphate (R00182, EC 3.2.2.4). Catalysed by AMP nucleosidase: amn (CUTER_00290).
  Adenosine <=> Adenine. Adenosine + Orthophosphate <=> Adenine + alpha-D-Ribose 1-phosphate (R01561, EC 2.4.2.1). Catalysed by purine-nucleoside phosphorylase: deoD; purine-nucleoside/S-methyl-5'-thioadenosine phosphorylase / adenosine deaminase: CUTER_07325.
  AMP <=> Adenine. AMP + Diphosphate <=> Adenine + 5-Phospho-alpha-D-ribose 1-diphosphate (R00190, EC 2.4.2.7). Catalysed by adenine phosphoribosyltransferase: apt (CUTER_06180).
  P1,P4-Bis(5'-adenosyl)tetraphosphate <=> ADP. ADP + ATP <=> Orthophosphate + P1,P4-Bis(5'-adenosyl)tetraphosphate (R00126, EC 2.7.7.53). Catalysed by ATP adenylyltransferase: CUTER_06245.
  ATP <=> 3',5'-Cyclic AMP. ATP <=> 3',5'-Cyclic AMP + Diphosphate (R00089, EC 4.6.1.1). Catalysed by adenylate cyclase: CUTER_01000.
  dATP <=> dADP. dATP + Pyruvate <=> dADP + Phosphoenolpyruvate (R01138, EC 2.7.1.40). Catalysed by pyruvate kinase: pyk, CUTER_10690.
  dADP <=> dAMP. ATP + dAMP <=> ADP + dADP (R01547, EC 2.7.4.3). Catalysed by adenylate kinase: adk.
  Deoxyadenosine <=> Adenine. Deoxyadenosine + Orthophosphate <=> Adenine + 2-Deoxy-D-ribose 1-phosphate (R02557, EC 2.4.2.1). Catalysed by purine-nucleoside phosphorylase: deoD.
  ATP <=> dATP. ATP + Formate <=> dATP + CO2 + H2O (R11634, EC 1.1.98.6). Catalysed by ribonucleoside-triphosphate reductase (formate): CUTER_08665.
  Methanesulfonic acid <=> Sulfite. Methanesulfonic acid + Reduced FMN + Oxygen <=> FMN + Sulfite + H2O + Formaldehyde (R10206, EC 1.14.14.34, 1.14.14.5). Catalysed by FMN reductase: CUTER_06120.
  Dimethyl sulfide <=> Dimethyl sulfoxide. Dimethyl sulfide + Menaquinone + H2O <=> Dimethyl sulfoxide + Menaquinol (R09501, EC 1.8.5.3). Catalysed by anaerobic dimethyl sulfoxide reductase subunit A: CUTER_00965; anaerobic dimethyl sulfoxide reductase subunit B: dmsB (CUTER_00970).
  1-(5'-Phosphoribosyl)-5-amino-4-imidazolecarboxamide <=> 5-Amino-4-imidazolecarboxyamide. 1-(5'-Phosphoribosyl)-5-amino-4-imidazolecarboxamide + Diphosphate <=> 5-Amino-4-imidazolecarboxyamide + 5-Phospho-alpha-D-ribose 1-diphosphate (R04378, EC 2.4.2.7). Catalysed by adenine phosphoribosyltransferase: apt.
  Inosine <=> Hypoxanthine. Inosine + H2O <=> Hypoxanthine + D-Ribose (R01770, EC 3.2.2.2). Catalysed by inosine/uridine nucleosidase: NSNH (CUTER_08360).
  Hypoxanthine <=> Deoxyinosine. Deoxyinosine + Orthophosphate <=> Hypoxanthine + 2-Deoxy-D-ribose 1-phosphate (R02748, EC 2.4.2.1). Catalysed by purine-nucleoside phosphorylase: deoD.
  IMP <=> Hypoxanthine. IMP + Diphosphate <=> Hypoxanthine + 5-Phospho-alpha-D-ribose 1-diphosphate (R01132, EC 2.4.2.8). Catalysed by hypoxanthine phosphoribosyltransferase: hpt.
  Dimethylallyl diphosphate <=> tRNA containing 6-isopentenyladenosine. Dimethylallyl diphosphate + tRNA adenine <=> Diphosphate + tRNA containing 6-isopentenyladenosine (R01122, EC 2.5.1.75). Catalysed by tRNA dimethylallyltransferase: miaA (CUTER_06525).
  3-Methyl-2-oxobutanoic acid <=> L-Valine. L-Valine + Pyruvate <=> 3-Methyl-2-oxobutanoic acid + L-Alanine (R01215, EC 2.6.1.66). Catalysed by alanine-synthesizing transaminase: aspC.
  2-Oxobutanoate <=> Propanoyl-CoA. 2-Oxobutanoate + CoA <=> Propanoyl-CoA + Formate (R06987, EC 2.3.1.54). Catalysed by formate C-acetyltransferase: pflB.
  D-Fructose 1-phosphate <=> Glycerone phosphate. D-Fructose 1-phosphate <=> Glycerone phosphate + D-Glyceraldehyde (R02568, EC 4.1.2.13). Catalysed by fructose-bisphosphate aldolase, class II: fba.
  D-Fructose 1-phosphate <=> D-Fructose 1,6-bisphosphate. ATP + D-Fructose 1-phosphate <=> ADP + D-Fructose 1,6-bisphosphate (R13203, EC 2.7.1.56). Catalysed by 1-phosphofructokinase: pfkB (CUTER_06490).
  alpha-D-Glucose <=> beta-D-Glucose (R01602, EC 5.1.3.3). Catalysed by aldose 1-epimerase: CUTER_07450.
  beta-D-Glucose <=> beta-D-Glucose 6-phosphate. ATP + beta-D-Glucose <=> ADP + beta-D-Glucose 6-phosphate (R01600, EC 2.7.1.2). Catalysed by glucokinase: glk, CUTER_09390.
  beta-D-Glucose <=> beta-D-Glucose 6-phosphate. Polyphosphate + beta-D-Glucose <=> Polyphosphate + beta-D-Glucose 6-phosphate (R02187, EC 2.7.1.63). Catalysed by polyphosphate glucokinase: ppgK.
  alpha-D-Glucose 6-phosphate <=> alpha-D-Glucose. Protein N(pi)-phospho-L-histidine + D-Glucose <=> Protein histidine + alpha-D-Glucose 6-phosphate (R02738, EC 2.7.1.199). Catalysed by sugar PTS system EIIA component: CUTER_02175.
  CTP <=> CMP. CTP + H2O <=> CMP + Diphosphate (R00515, EC 3.6.1.-). Catalysed by nucleoside triphosphate pyrophosphatase: CUTER_02440.
  Cytidine <=> Uridine. Cytidine + H2O <=> Uridine + Ammonia (R01878, EC 3.5.4.5). Catalysed by cytidine deaminase: CUTER_06960.
  Uridine <=> Uracil. Uridine + H2O <=> Uracil + D-Ribose (R01080, EC 3.2.2.3). Catalysed by inosine/uridine nucleosidase: NSNH.
  dCTP <=> dUTP. dCTP + H2O <=> dUTP + Ammonia (R02325, EC 3.5.4.13). Catalysed by dCTP deaminase: dcd (CUTER_10140).
  dUDP <=> dUMP. ATP + dUMP <=> ADP + dUDP (R02098, EC 2.7.4.9). Catalysed by dTMP kinase: CUTER_02545.
  dUTP <=> UTP. UTP + Formate <=> dUTP + CO2 + H2O (R11635, EC 1.1.98.6). Catalysed by ribonucleoside-triphosphate reductase (formate): CUTER_08665.
  CTP <=> dCTP. CTP + Formate <=> dCTP + CO2 + H2O (R11636, EC 1.1.98.6). Catalysed by ribonucleoside-triphosphate reductase (formate): CUTER_08665.
  L-Serine <=> Dehydroalanine. L-Serine <=> Dehydroalanine + H2O (R00590, EC 4.3.1.17). Catalysed by L-serine dehydratase: sdaA.
  L-Serine <=> 5,10-Methylenetetrahydromethanopterin. L-Serine + 5,6,7,8-Tetrahydromethanopterin <=> 5,10-Methylenetetrahydromethanopterin + Glycine + H2O (R09099, EC 2.1.2.1). Catalysed by glycine hydroxymethyltransferase: glyA.
  Chitobiose <=> N-Acetyl-D-glucosamine. Chitobiose + H2O <=> 2 N-Acetyl-D-glucosamine (R00022, EC 3.2.1.52). Catalysed by beta-N-acetylhexosaminidase: CUTER_10175.
  Uroporphyrinogen I <=> Coproporphyrinogen I. Uroporphyrinogen I <=> Coproporphyrinogen I + 4 CO2 (R04972, EC 4.1.1.37). Catalysed by uroporphyrinogen decarboxylase: hemE.
  Heme <=> Heme O. Heme + H2O + trans,trans-Farnesyl diphosphate <=> Heme O + Diphosphate (R07411, EC 2.5.1.141). Catalysed by heme o synthase: ctaB (CUTER_05795).
  Heme O <=> Heme A. Heme O + H2O + 2 Acceptor <=> Heme A + 2 Reduced acceptor (R07412, EC 1.17.99.9). Catalysed by heme a synthase: ctaA (CUTER_05785).
  Hydroxyproline <=> L-1-Pyrroline-3-hydroxy-5-carboxylate. Hydroxyproline + NAD+ <=> L-1-Pyrroline-3-hydroxy-5-carboxylate + NADH + H+ (R03291, EC 1.5.1.2). Catalysed by pyrroline-5-carboxylate reductase: proC.
  Hydroxyproline <=> L-1-Pyrroline-3-hydroxy-5-carboxylate. Hydroxyproline + NADP+ <=> L-1-Pyrroline-3-hydroxy-5-carboxylate + NADPH + H+ (R03293, EC 1.5.1.2). Catalysed by pyrroline-5-carboxylate reductase: proC.
  alpha-D-Ribose 1-phosphate <=> D-Ribose 5-phosphate (R01057, EC 5.4.2.2). Catalysed by phosphoglucomutase: pgm.
  UMP <=> UTP. UTP + H2O <=> UMP + Diphosphate (R00662, EC 3.6.1.-). Catalysed by nucleoside triphosphate pyrophosphatase: CUTER_02440.
  UMP <=> Uracil. UMP + Diphosphate <=> Uracil + 5-Phospho-alpha-D-ribose 1-diphosphate (R00966, EC 2.4.2.9). Catalysed by uracil phosphoribosyltransferase: upp (CUTER_02360); pyrimidine operon attenuation protein / uracil phosphoribosyltransferase: pyrR (CUTER_05990).
  Thiamin diphosphate <=> Thiamin monophosphate. Thiamin diphosphate + H2O <=> Thiamin monophosphate + Orthophosphate (R00615, EC 3.6.1.-). Catalysed by ribosome biogenesis GTPase / thiamine phosphate phosphatase: CUTER_02595.
  Thiamin diphosphate <=> Thiamin triphosphate. Thiamin diphosphate + ADP <=> Thiamin triphosphate + AMP (R11319, EC 2.7.4.3). Catalysed by adenylate kinase: adk.
  Inositol 1-phosphate <=> myo-Inositol. Inositol 1-phosphate + H2O <=> myo-Inositol + Orthophosphate (R01185, EC 3.1.3.25). Catalysed by myo-inositol-1(or 4)-monophosphatase: suhB, CUTER_07135.
  1-Phosphatidyl-D-myo-inositol <=> Phosphatidyl-myo-inositol monomannoside. GDP-D-mannose + 1-Phosphatidyl-D-myo-inositol <=> GDP + Phosphatidyl-myo-inositol monomannoside (R12038, EC 2.4.1.345). Catalysed by phosphatidyl-myo-inositol alpha-mannosyltransferase: pimA (CUTER_06230).
  Triacylated phosphatidyl-myo-inositol monomannoside <=> Triacylated phosphatidyl-myo-inositol dimannoside. GDP-D-mannose + Triacylated phosphatidyl-myo-inositol monomannoside <=> GDP + Triacylated phosphatidyl-myo-inositol dimannoside (R12041, EC 2.4.1.346). Catalysed by phosphatidyl-myo-inositol dimannoside synthase: pimB (CUTER_07500).
  Phosphatidyl-myo-inositol monomannoside <=> Phosphatidyl-myo-inositol dimannoside. GDP-D-mannose + Phosphatidyl-myo-inositol monomannoside <=> GDP + Phosphatidyl-myo-inositol dimannoside (R12040, EC 2.4.1.346). Catalysed by phosphatidyl-myo-inositol dimannoside synthase: pimB.
  2-Polyprenyl-6-methoxy-1,4-benzoquinone <=> 2-Polyprenyl-3-methyl-6-methoxy-1,4-benzoquinone. 2-Polyprenyl-6-methoxy-1,4-benzoquinone + S-Adenosyl-L-methionine <=> 2-Polyprenyl-3-methyl-6-methoxy-1,4-benzoquinone + S-Adenosyl-L-homocysteine (R08774). Catalysed by demethylmenaquinone methyltransferase / 2-methoxy-6-polyprenyl-1,4-benzoquinol methylase: ubiE.
  L-Homocysteine <=> L-Methionine. S-Methyl-L-methionine + L-Homocysteine <=> 2 L-Methionine (R11063, EC 2.1.1.10). Catalysed by homocysteine S-methyltransferase: mmuM (CUTER_04815).
  meso-2,6-Diaminoheptanedioate <=> UDP-N-acetylmuramoyl-L-alanyl-gamma-D-glutamyl-meso-2,6-diaminopimelate. ATP + UDP-N-acetylmuramoyl-L-alanyl-D-glutamate + meso-2,6-Diaminoheptanedioate <=> ADP + Orthophosphate + UDP-N-acetylmuramoyl-L-alanyl-gamma-D-glutamyl-meso-2,6-diaminopimelate (R02788, EC 6.3.2.13). Catalysed by UDP-N-acetylmuramoyl-L-alanyl-D-glutamate--2,6-diaminopimelate ligase: murE (CUTER_07370).
  UDP-N-acetylmuramoyl-L-alanyl-gamma-D-glutamyl-meso-2,6-diaminopimelate <=> UDP-N-acetylmuramoyl-L-alanyl-D-glutamyl-6-carboxy-L-lysyl-D-alanyl-D-alanine. ATP + UDP-N-acetylmuramoyl-L-alanyl-gamma-D-glutamyl-meso-2,6-diaminopimelate + D-Alanyl-D-alanine <=> ADP + Orthophosphate + UDP-N-acetylmuramoyl-L-alanyl-D-glutamyl-6-carboxy-L-lysyl-D-alanyl-D-alanine (R04617, EC 6.3.2.10). Catalysed by UDP-N-acetylmuramoyl-tripeptide--D-alanyl-D-alanine ligase: murF (CUTER_07365).
  UDP-N-acetylmuramoyl-L-alanyl-D-glutamyl-6-carboxy-L-lysyl-D-alanyl-D-alanine <=> Undecaprenyl-diphospho-N-acetylmuramoyl-L-alanyl-D-glutamyl-meso-2,6-diaminopimeloyl-D-alanyl-D-alanine. UDP-N-acetylmuramoyl-L-alanyl-D-glutamyl-6-carboxy-L-lysyl-D-alanyl-D-alanine + di-trans,poly-cis-Undecaprenyl phosphate <=> UMP + Undecaprenyl-diphospho-N-acetylmuramoyl-L-alanyl-D-glutamyl-meso-2,6-diaminopimeloyl-D-alanyl-D-alanine (R05630, EC 2.7.8.13). Catalysed by phospho-N-acetylmuramoyl-pentapeptide-transferase: mraY (CUTER_07360).
